One subsystem of MGYG000315127.gff (ParkinsonLab/ChickenGIT_modeling), a genome-scale metabolic model of an organism or community that the file does not name: 18 reactions and 8 genes.

1. 2-phospho-D-glycerate hydro-lyase (phosphoenolpyruvate-forming), EC 4.2.1.11
   2-Phospho-D-glycerate <=> H2O + Phosphoenolpyruvate  (cytosol)
   Genes: MGYG000315127_32_1472_2686
   KEGG R00658; MetaNetX MNXR97932

2. ATP:pyruvate 2-O-phosphotransferase, EC 2.7.1.40
   H+ + ADP + Phosphoenolpyruvate => ATP + Pyruvate  (cytosol)
   Genes: MGYG000315127_16_27496_26099 or MGYG000315127_28_17349_18740
   KEGG R00200; MetaNetX MNXR103371

3. GTP:pyruvate 2-O-phosphotransferase, EC 2.7.1.40
   H+ + Phosphoenolpyruvate + GDP => Pyruvate + GTP  (cytosol)
   Genes: MGYG000315127_16_27496_26099 or MGYG000315127_28_17349_18740
   KEGG R00430; MetaNetX MNXR100460

4. CTP:pyruvate 2-O-phosphotransferase, EC 2.7.1.40
   H+ + Phosphoenolpyruvate + CDP => Pyruvate + CTP  (cytosol)
   Genes: MGYG000315127_16_27496_26099 or MGYG000315127_28_17349_18740
   KEGG R00572; MetaNetX MNXR103373

5. UTP:pyruvate 2-O-phosphotransferase, EC 2.7.1.40
   H+ + Phosphoenolpyruvate + UDP => Pyruvate + UTP  (cytosol)
   Genes: MGYG000315127_16_27496_26099 or MGYG000315127_28_17349_18740
   KEGG R00659; MetaNetX MNXR103372

6. ITP:pyruvate 2-O-phosphotransferase, EC 2.7.1.40
   H+ + Phosphoenolpyruvate + IDP => Pyruvate + ITP  (cytosol)
   Genes: MGYG000315127_16_27496_26099 or MGYG000315127_28_17349_18740
   KEGG R00724; MetaNetX MNXR103374

7. dATP:pyruvate 2-O-phosphotransferase, EC 2.7.1.40
   H+ + Phosphoenolpyruvate + dADP => Pyruvate + dATP  (cytosol)
   Genes: MGYG000315127_16_27496_26099 or MGYG000315127_28_17349_18740
   KEGG R01138; MetaNetX MNXR97145

8. dGTP:pyruvate 2-O-phosphotransferase, EC 2.7.1.40
   H+ + Phosphoenolpyruvate + dGDP => Pyruvate + dGTP  (cytosol)
   Genes: MGYG000315127_16_27496_26099 or MGYG000315127_28_17349_18740
   KEGG R01858; MetaNetX MNXR95613

9. NTP:pyruvate O2-phosphotransferase, EC 2.7.1.40
   H+ + Phosphoenolpyruvate + NDP => Pyruvate + NTP  (cytosol)
   Genes: MGYG000315127_16_27496_26099 or MGYG000315127_28_17349_18740
   KEGG R02320; MetaNetX MNXR107441

10. D-fructose-1,6-bisphosphate D-glyceraldehyde-3-phosphate-lyase (glycerone-phosphate-forming), EC 4.1.2.13, 4.1.2.7
   D-fructose-1,6-bisphosphate <=> Glyceraldehyde3-phosphate + Glycerone-phosphate  (cytosol)
   Genes: MGYG000315127_5_37922_37086
   KEGG R01068; MetaNetX MNXR99459

11. Sedoheptulose 1,7-bisphosphate D-glyceraldehyde-3-phosphate-lyase, EC 4.1.2.13, 4.1.2.7
   Sedoheptulose 1,7-bisphosphate <=> D-Erythrose4-phosphate + Glycerone-phosphate  (cytosol)
   Genes: MGYG000315127_5_37922_37086
   KEGG R01829; MetaNetX MNXR99461

12. D-Fructose 1-phosphate D-glyceraldehyde-3-phosphate-lyase, EC 4.1.2.13, 4.1.2.7
   D-fructose-1-phosphate <=> D-Glyceraldehyde + Glycerone-phosphate  (cytosol)
   Genes: MGYG000315127_5_37922_37086
   KEGG R02568; MetaNetX MNXR99460

13. beta-D-fructose-1,6-bisphosphate D-glyceraldehyde-3-phosphate-lyase (glycerone-phosphate-forming), EC 4.1.2.13, 4.1.2.7
   1,6-di-O-phosphonato-beta-D-fructofuranose <=> Glyceraldehyde3-phosphate + Glycerone-phosphate  (cytosol)
   Genes: MGYG000315127_5_37922_37086

14. D-glyceraldehyde 3-phosphate:NADP+ oxidoreductase, EC 1.2.1.9
   H2O + NADP + Glyceraldehyde3-phosphate => 2 H+ + NADPH + 3-Phosphoglycerate  (cytosol)
   Genes: MGYG000315127_13_36940_38364
   KEGG R01058; MetaNetX MNXR106811

15. ATP:3-phospho-D-glycerate 1-phosphotransferase, EC 2.7.2.3
   ATP + 3-Phosphoglycerate <=> ADP + 1,3-Bisphospho-D-glycerate  (cytosol)
   Genes: MGYG000315127_11_17865_19040
   KEGG R01512; MetaNetX MNXR102538

16. D-Glyceraldehyde-3-phosphate:NAD+ oxidoreductase(phosphorylating), EC 1.2.1.12
   Phosphate + NAD + Glyceraldehyde3-phosphate <=> H+ + NADH + 1,3-Bisphospho-D-glycerate  (cytosol)
   Genes: MGYG000315127_11_16382_17380
   KEGG R01061; MetaNetX MNXR100040

17. 2-Phospho-D-glycerate 2,3-phosphomutase, EC 5.4.2.11, 3.1.3.13
   2-Phospho-D-glycerate <=> 3-Phosphoglycerate  (cytosol)
   Genes: MGYG000315127_12_23998_24681
   KEGG R01518; MetaNetX MNXR102547

18. 3-Phospho-D-erythronate hydro-lyase, EC 4.2.1.11
   3-Phospho-D-erythronate <=> H2O + Phosphoenol-4-deoxy-3-tetrulosonate  (cytosol)
   Genes: MGYG000315127_32_1472_2686
   KEGG R04206; MetaNetX MNXR108733

Subsystem: glycolysis IV (plant cytosol)